Arginine biosynthesis in Yarrowia lipolytica
Subsystem of v4.1.2 (Halion1/dFBA-Y.lipo), a genome-scale metabolic model of Yarrowia lipolytica. It holds 22 reactions and 15 genes.

- ATP + N-acetyl-L-glutamate → ADP + N-acetyl-L-gamma-glutamyl phosphate in the mitochondrion. acetylglutamate kinase (EC 1.2.1.38, 2.7.2.8), encoded by YALI0B17666g. Reaction included due to orthology and bidirectional BLAST with S. cerevisiae gene, added by getModelFromHomology
- H+ + N-acetyl-L-gamma-glutamyl phosphate + NADPH → 2-acetamido-5-oxopentanoate + NADP(+) + phosphate in the mitochondrion. N-acetyl-g-glutamyl-phosphate reductase (EC 1.2.1.38, 2.7.2.8), encoded by YALI0B17666g. Reaction included due to orthology and bidirectional BLAST with S. cerevisiae gene, added by getModelFromHomology
- 2-acetamido-5-oxopentanoate + L-glutamate → 2-oxoglutarate + N(2)-acetyl-L-ornithine in the mitochondrion. acteylornithine transaminase (EC 2.6.1.11), encoded by YALI0D22847g. Reaction included due to orthology and bidirectional BLAST with S. cerevisiae gene, added by getModelFromHomology
- 2-oxoglutarate + L-alanine ⇌ L-glutamate + pyruvate in the mitochondrion. L-alanine transaminase (EC 2.6.1.2), encoded by YALI0D06325g. Reaction included due to orthology and bidirectional BLAST with S. cerevisiae gene, added by getModelFromHomology
- L-glutamate + oxaloacetate → 2-oxoglutarate + L-aspartate in the mitochondrion. aspartate transaminase (EC 2.6.1.1), encoded by YALI0B02178g or YALI0F29337g. PMID 1482685. Reaction included due to orthology with S. cerevisiae gene
- 2-oxoglutarate + erythro-4-hydroxy-L-glutamic acid → L-glutamate + 4-hydroxy-2-oxoglutarate in the mitochondrion. L-erythro-4-hydroxyglutamate:2-oxoglutarate aminotransferase (EC 2.6.1.1), encoded by YALI0B02178g or YALI0F29337g. Reaction included due to orthology with S. cerevisiae gene
- acetyl-CoA + L-glutamate → CoA + H+ + N-acetyl-L-glutamate in the mitochondrion. N-acteylglutamate synthase (EC 2.3.1.1, 2.3.1.35), encoded by YALI0E13057g. Reaction included due to bidirectional BLAST with S. cerevisiae gene, added by getModelFromHomology
- L-glutamate + N(2)-acetyl-L-ornithine → N-acetyl-L-glutamate + ornithine in the mitochondrion. ornithine transacetylase (EC 2.3.1.1, 2.3.1.35), encoded by YALI0E13057g. Reaction included due to bidirectional BLAST with S. cerevisiae gene, added by getModelFromHomology
- 3 H+ + H2O + urea-1-carboxylic acid → 2 ammonium + 2 CO2 in the cytoplasm. allophanate hydrolase (EC 3.5.1.54, 6.3.4.6), encoded by YALI0B14619g or YALI0E07271g or YALI0E35156g.
- H2O + L-arginine → ornithine + urea in the cytoplasm. arginase (EC 3.5.3.1), encoded by YALI0E07535g. Reaction included due to orthology and bidirectional BLAST with S. cerevisiae gene, added by getModelFromHomology
- carbamoyl phosphate + ornithine → H+ + L-citrulline + phosphate in the cytoplasm. ornithine carbamoyltransferase (EC 2.1.3.3), encoded by YALI0D14894g. Reaction included due to orthology and bidirectional BLAST with S. cerevisiae gene, added by getModelFromHomology
- ATP + L-aspartate + L-citrulline ⇌ (N(omega)-L-arginino)succinic acid + AMP + diphosphate + H+ in the cytoplasm. argininosuccinate synthase (EC 6.3.4.5), no gene assigned. PMID 35347. Identified by MENECO to produce biomass components
- (N(omega)-L-arginino)succinic acid ⇌ fumarate + L-arginine in the cytoplasm. argininosuccinate lyase (EC 4.3.2.1), encoded by YALI0D26367g. Reaction included due to orthology and bidirectional BLAST with S. cerevisiae gene, added by getModelFromHomology
- ATP + bicarbonate + urea → ADP + H+ + phosphate + urea-1-carboxylic acid in the cytoplasm. urea carboxylase (EC 3.5.1.54, 6.3.4.6), encoded by YALI0B14619g or YALI0E07271g or YALI0E35156g.
- 2-oxoglutarate + L-aspartate ⇌ L-glutamate + oxaloacetate in the cytoplasm. aspartate transaminase (EC 2.6.1.1), encoded by YALI0B02178g or YALI0F29337g. PMID 1859361. Reaction included due to bidirectional BLAST with S. cerevisiae gene, added by getModelFromHomology
- H2O + L-glutamate + NAD → 2-oxoglutarate + ammonium + H+ + NADH in the cytoplasm. glutamate dehydrogenase (NAD) (EC 1.4.1.2), encoded by YALI0E09603g. PMID 14554197. Reaction included due to orthology and bidirectional BLAST with S. cerevisiae gene, added by getModelFromHomology
- 2-oxoglutarate + ammonium + H+ + NADPH → H2O + L-glutamate + NADP(+) in the cytoplasm. glutamate dehydrogenase (NADP) (EC 1.4.1.4), encoded by YALI0F17820g. Reaction included due to orthology and bidirectional BLAST with S. cerevisiae gene, added by getModelFromHomology
- ammonium + ATP + L-glutamate → ADP + H+ + L-glutamine + phosphate in the cytoplasm. glutamine synthetase (EC 6.3.1.2), encoded by YALI0F00506g. PMID 9611819. Reaction included due to bidirectional BLAST with S. cerevisiae gene, added by getModelFromHomology
- 2-oxoglutarate + erythro-4-hydroxy-L-glutamic acid → L-glutamate + 4-hydroxy-2-oxoglutarate in the cytoplasm. L-erythro-4-hydroxyglutamate:2-oxoglutarate aminotransferase (EC 2.6.1.1), encoded by YALI0B02178g or YALI0F29337g. Reaction included due to bidirectional BLAST with S. cerevisiae gene, added by getModelFromHomology
- 2-oxoglutarate + L-aspartate ⇌ L-glutamate + oxaloacetate in the peroxisome. aspartate transaminase (EC 2.6.1.1), encoded by YALI0B02178g or YALI0F29337g. PMID 9288922. Reaction included due to bidirectional BLAST with S. cerevisiae gene, added by getModelFromHomology
- 3-(4-hydroxyphenyl)pyruvate + L-glutamate → 2-oxoglutarate + L-tyrosine in the peroxisome. tyrosine transaminase (EC 2.6.1.1), encoded by YALI0B02178g or YALI0F29337g. Reaction included due to bidirectional BLAST with S. cerevisiae gene, added by getModelFromHomology
- 2-oxoglutarate + erythro-4-hydroxy-L-glutamic acid → 4-hydroxy-2-oxoglutarate + L-glutamate in the peroxisome. L-erythro-4-hydroxyglutamate:2-oxoglutarate aminotransferase (EC 2.6.1.1), encoded by YALI0B02178g or YALI0F29337g. Reaction included due to bidirectional BLAST with S. cerevisiae gene, added by getModelFromHomology